Peptidoglycan biosynthesis in Firmicutes bacterium CAG:424 (metagenomic species pangenome msp_0182)
Subsystem of Gut microbiome atlas model msp_0182, a genome-scale metabolic model of Firmicutes bacterium CAG:424 (metagenomic species pangenome msp_0182). It holds 8 reactions.
The model file names no subsystems; reactions are grouped by the subsystem or pathway that their identifiers have in BiGG, VMH, KEGG or MetaCyc, so a group may be only a fragment of its pathway.

1. UDP-N-acetylmuramoyl-L-alanyl-D-glutamyl-L-lysine:alanyl-D-alanine (rxn03140), EC 6.3.2.10
   ATP + Ala-Ala + UDP-N-acetylmuramoyl-L-alanyl-D-glutamyl-L-lysine => ADP + Phosphate + H+ + UDP-N-acetylmuramoyl-L-alanyl-D-glutamyl-L-lysyl-D-alanyl-D-alanine  (cytosol)

2. UDP-N-acetylmuramoyl-L-alanyl-D-glutamyl-L-lysine:alanyl-D-alanine (rxn03141), EC 6.3.2.10
   ATP + Ala-Ala + UDP-N-acetylmuramoyl-L-alanyl-gamma-D-glutamyl-L-lysine => ADP + Phosphate + H+ + UDPMurAc(oyl-L-Ala-D-gamma-Glu-L-Lys-D-Ala-D-Ala)  (cytosol)

3. UDPMurAc(oyl-L-Ala-D-gamma-Glu-L-Lys-D-Ala-D-Ala):undecaprenyl- (rxn03903), EC 2.7.8.13
   Undecaprenylphosphate + UDPMurAc(oyl-L-Ala-D-gamma-Glu-L-Lys-D-Ala-D-Ala) <=> UMP + MurAc(oyl-L-Ala-D-gamma-Glu-L-Lys-D-Ala-D-Ala)-diphospho- undecaprenol  (cytosol)

4. UDPMurAc(oyl-L-Ala-D-gamma-Glu-L-Lys-D-Ala-D-Ala):undecaprenyl- (rxn03904), EC 2.7.8.13
   Undecaprenylphosphate + UDP-N-acetylmuramoyl-L-alanyl-D-glutamyl-6-carboxy-L-lysyl-D-alanyl- D-alanine <=> UMP + Undecaprenyl-diphospho-N-acetylmuramoyl-L-alanyl-D-glutamyl-meso-2-6-diaminopimeloyl-D-alanyl-D-alanine  (cytosol)

5. UDP-N-acetylglucosamine-N-acetylmuramyl-(pentapeptide)pyrophosphoryl-undecaprenol N-acetylglucosamine transferase (rxn03408), EC 2.4.1.227
   UDP-N-acetylglucosamine + Undecaprenyl-diphospho-N-acetylmuramoyl-L-alanyl-D-glutamyl-meso-2-6-diaminopimeloyl-D-alanyl-D-alanine <=> UDP + Undecaprenyl-diphospho-N-acetylmuramoyl--N-acetylglucosamine-L-ala-D-glu-meso-2-6-diaminopimeloyl-D-ala-D-ala  (cytosol)

6. UDP-N-acetylglucosamine-N-acetylmuramyl-(pentapeptide)pyrophosphoryl-undecaprenol N-acetylglucosamine transferase (rxn03933), EC 2.4.1.227
   UDP-N-acetylglucosamine + MurAc(oyl-L-Ala-D-gamma-Glu-L-Lys-D-Ala-D-Ala)-diphospho- undecaprenol <=> UDP + Undecaprenyl-diphospho-N-acetylmuramoyl-(N-acetylglucosamine)-L-alanyl-gamma-D-glutamyl-L-lysyl-D-alanyl-D-alanine  (cytosol)

7. Undecaprenyl-diphospho-N-acetylmuramoyl-(N-acetylglucosamine)- (rxn03407), EC 6.3.1.2
   ATP + NH3 + Undecaprenyl-diphospho-N-acetylmuramoyl-(N-acetylglucosamine)-L-alanyl-gamma-D-glutamyl-L-lysyl-D-alanyl-D-alanine => ADP + Phosphate + H+ + Undecaprenyl-diphospho-N-acetylmuramoyl-(N-acetylglucosamine)-L-alanyl-D-isoglutaminyl-L-lysyl-D-alanyl-D-alanine  (cytosol)

8. Undecaprenyl-diphosphate phosphohydrolase (rxn03901), EC 3.6.1.27
   H2O + Bactoprenyl diphosphate => Phosphate + H+ + Undecaprenylphosphate  (cytosol)